# Cardiolipin Biosynthesis CL(14:0/22:5(7Z,10Z,13Z,16Z,19Z)/18:4(6Z,9Z,12Z,15Z)/22:5(4Z,7Z,10Z,13Z,16Z)) (SMP0299258)

Organism: Mus musculus
Category: Metabolite Pathway / Metabolic

## Description
Cardiolipin (CL) is an important component of the inner mitochondrial membrane where it constitutes about 20% of the total lipid composition. It is essential for the optimal function of numerous enzymes that are involved in mitochondrial energy metabolism (Wikipedia). Cardiolipin biosynthesis occurs mainly in the mitochondria, but there also exists an alternative synthesis route for CDP-diacylglycerol that takes place in the endoplasmic reticulum. This second route may supplement this pathway. All membrane-localized enzymes are coloured dark green in the image. First, dihydroxyacetone phosphate (or glycerone phosphate) from glycolysis is used by the cytosolic enzyme glycerol-3-phosphate dehydrogenase [NAD(+)] to synthesize sn-glycerol 3-phosphate. Second, the mitochondrial outer membrane enzyme glycerol-3-phosphate acyltransferase esterifies an acyl-group to the sn-1 position of sn-glycerol 3-phosphate to form 1-acyl-sn-glycerol 3-phosphate (lysophosphatidic acid or LPA). Third, the enzyme 1-acyl-sn-glycerol-3-phosphate acyltransferase converts LPA into phosphatidic acid (PA or 1,2-diacyl-sn-glycerol 3-phosphate) by esterifying an acyl-group to the sn-2 position of the glycerol backbone. PA is then transferred to the inner mitochondrial membrane to continue cardiolipin synthesis. Fourth, magnesium-dependent phosphatidate cytidylyltransferase catalyzes the conversion of PA into CDP-diacylglycerol. Fifth, CDP-diacylglycerol--glycerol-3-phosphate 3-phosphatidyltransferase synthesizes phosphatidylglycerophosphate (PGP). Sixth, phosphatidylglycerophosphatase and protein-tyrosine phosphatase dephosphorylates PGP to form phosphatidylglycerol (PG). Last, cardiolipin synthase catalyzes the synthesis of cardiolipin by transferring a phosphatidyl group from a second CDP-diacylglycerol to PG. It requires a divalent metal cation cofactor.

## Proteins
Glycerol-3-phosphate dehydrogenase [NAD(+)], cytoplasmic (Gpd1, P13707); Glycerol-3-phosphate dehydrogenase [NAD(+)], cytoplasmic (Gpd1, Q5DTS5); 1-Acyl-sn-glycerol-3-phosphate acyltransferase epsilon (Agpat5, Q9D1E8); 1-acyl-sn-glycerol-3-phosphate acyltransferase epsilon (Agpat5, Q8CGN6); Phosphatidate cytidylyltransferase 2 (Cds2, Q99L43); Phosphatidate cytidylyltransferase 2 (Cds2, Q6NSU1); CDP-diacylglycerol--glycerol-3-phosphate 3-phosphatidyltransferase, mitochondrial (Pgs1, Q8BHF7); CDP-diacylglycerol--glycerol-3-phosphate 3-phosphatidyltransferase, mitochondrial (Pgs1, Q8R4R7); Phosphatidylglycerophosphatase and protein-tyrosine phosphatase 1 (Ptpmt1, Q66GT5); Phosphatidylglycerophosphatase and protein-tyrosine phosphatase 1 (Ptpmt1, Q9D622); Glycerol-3-phosphate acyltransferase; Cardiolipin synthase

## Genes in the diagram
Gpam, Crls1

## Metabolites
CDP-DG(14:0/18:1(9Z)); Coenzyme A; Cytidine monophosphate; Cytidine triphosphate; Dihydroxyacetone phosphate; Glycerol 3-phosphate; Hydrogen Ion; LysoPA(14:0/0:0); NAD; NADH; Oleoyl-CoA; PA(14:0/18:1(9Z)); PG(16:0/16:0); PGP(14:0/18:1(9Z)); Phosphate; Pyrophosphate; Tetradecanoyl-CoA ; Water

## Reactions among these elements
1. Dihydroxyacetone phosphate + NADH => Glycerol 3-phosphate + NAD; enzyme: Glycerol-3-phosphate dehydrogenase [NAD(+)], cytoplasmic (Gpd1)
2. CDP-DG(14:0/18:1(9Z)) + Glycerol 3-phosphate => PGP(14:0/18:1(9Z)) + Cytidine monophosphate; enzyme: CDP-diacylglycerol--glycerol-3-phosphate 3-phosphatidyltransferase, mitochondrial
3. Tetradecanoyl-CoA  + Glycerol 3-phosphate => Coenzyme A + LysoPA(14:0/0:0); enzyme: Glycerol-3-phosphate acyltransferase (Gpam), glycerol-3-phosphate acyltransferase
4. LysoPA(14:0/0:0) + Oleoyl-CoA => Coenzyme A + PA(14:0/18:1(9Z)); enzyme: 1-Acyl-sn-glycerol-3-phosphate acyltransferase epsilon

## References
PMID 3027100, PMID 3755721, PMID 3015943, PMID 1721057, PMID 16682971, PMID 16141072